Cardiolipin Biosynthesis CL(i-12:0/i-16:0/a-15:0/i-13:0) (SMP0052398, PW053306)

Organism: Homo sapiens
Category: Disease

Summary:
Cardiolipin (CL) is an important component of the inner mitochondrial membrane where it constitutes about 20% of the total lipid composition. It is essential for the optimal function of numerous enzymes that are involved in mitochondrial energy metabolism. (Wikipedia) Cardiolipin biosynthesis occurs mainly in the mitochondria, but there also exists an alternative synthesis route for CDP-diacylglycerol that takes place in the endoplasmic reticulum. This second route may supplement this pathway. All membrane-localized enzymes are coloured dark green in the image. First, dihydroxyacetone phosphate (or glycerone phosphate) from glycolysis is used by the cytosolic enzyme glycerol-3-phosphate dehydrogenase [NAD(+)] to synthesize sn-glycerol 3-phosphate. Second, the mitochondrial outer membrane enzyme glycerol-3-phosphate acyltransferase esterifies an acyl-group to the sn-1 position of sn-glycerol 3-phosphate to form 1-acyl-sn-glycerol 3-phosphate (lysophosphatidic acid or LPA). Third, the enzyme 1-acyl-sn-glycerol-3-phosphate acyltransferase converts LPA into phosphatidic acid (PA or 1,2-diacyl-sn-glycerol 3-phosphate) by esterifying an acyl-group to the sn-2 position of the glycerol backbone. PA is then transferred to the inner mitochondrial membrane to continue cardiolipin synthesis. Fourth, magnesium-dependent phosphatidate cytidylyltransferase catalyzes the conversion of PA into CDP-diacylglycerol. Fifth, CDP-diacylglycerol--glycerol-3-phosphate 3-phosphatidyltransferase synthesizes phosphatidylglycerophosphate (PGP). Sixth, phosphatidylglycerophosphatase and protein-tyrosine phosphatase dephosphorylates PGP to form phosphatidylglycerol (PG). Last, cardiolipin synthase catalyzes the synthesis of cardiolipin by transferring a phosphatidyl group from a second CDP-diacylglycerol to PG. It requires a divalent metal cation cofactor. Newly synthesized cardiolipins undergo remodeling, a process carried out by the enzyme tafazzin. A mutated tafazzin gene disrupts this post-synthetic remodeling and causes Barth syndrome (BTHS), an X-linked human disease (PMID: 16973164). BTHS patients seem to lack acyl specificity and consequently, many potential cardiolipin species can exist (PMID: 16226238).

Reactions:
1. NADH + Dihydroxyacetone phosphate + Hydrogen Ion => NAD + Glycerol 3-phosphate; catalyst: Glycerol-3-phosphate dehydrogenase [NAD(+)], cytoplasmic (GPD1)
2. Isododecanoyl-CoA + Glycerol 3-phosphate => Coenzyme A + LPA(i-12:0/0:0); catalyst: Glycerol-3-phosphate acyltransferase 1, mitochondrial (GPAM)
3. LPA(i-12:0/0:0) + Isohexadecanoyl-CoA => Coenzyme A + PA(i-12:0/i-16:0); catalyst: 1-acyl-sn-glycerol-3-phosphate acyltransferase epsilon (AGPAT5)
4. Cytidine triphosphate + PA(i-12:0/i-16:0) => CDP-DG(i-12:0/i-16:0) + Pyrophosphate; catalyst: Phosphatidate cytidylyltransferase 2 (CDS2); EC 2.7.7.41
5. CDP-DG(i-12:0/i-16:0) + Glycerol 3-phosphate => Cytidine monophosphate + PGP(i-12:0/i-16:0); catalyst: CDP-diacylglycerol--glycerol-3-phosphate 3-phosphatidyltransferase, mitochondrial (PGS1); EC 2.7.8.5
6. Water + PGP(i-12:0/i-16:0) => PG(i-12:0/i-16:0) + Phosphate; catalyst: Phosphatidylglycerophosphatase and protein-tyrosine phosphatase 1 (PTPMT1)
7. CDP-DG(a-15:0/i-13:0) + PG(i-12:0/i-16:0) => Cytidine monophosphate + CL(i-12:0/i-16:0/a-15:0/i-13:0); catalyst: Cardiolipin synthase (CRLS1)

Linked pathways:
Glycolysis via Dihydroxyacetone phosphate

Proteins:
Phosphatidate cytidylyltransferase 2 (CDS2, O95674); Cardiolipin synthase (CRLS1, Q9UJA2); CDP-diacylglycerol--glycerol-3-phosphate 3-phosphatidyltransferase, mitochondrial (PGS1, Q32NB8); Glycerol-3-phosphate acyltransferase 1, mitochondrial (GPAM, Q9HCL2); Glycerol-3-phosphate dehydrogenase [NAD(+)], cytoplasmic (GPD1, P21695); Phosphatidylglycerophosphatase and protein-tyrosine phosphatase 1 (PTPMT1, Q8WUK0); 1-acyl-sn-glycerol-3-phosphate acyltransferase epsilon (AGPAT5, Q9NUQ2)

Metabolites:
CDP-DG(a-15:0/i-13:0); CDP-DG(i-12:0/i-16:0); CL(i-12:0/i-16:0/a-15:0/i-13:0); Coenzyme A; Cytidine monophosphate; Cytidine triphosphate; Dihydroxyacetone phosphate; Glycerol 3-phosphate; Hydrogen Ion; Isododecanoyl-CoA; Isohexadecanoyl-CoA; LPA(i-12:0/0:0); NAD; NADH; PA(i-12:0/i-16:0); PG(i-12:0/i-16:0); PGP(i-12:0/i-16:0); Phosphate; Pyrophosphate; Water

References:
PMID 16678169, PMID 21173190, PMID 22409430, PMID 18238778, PMID 16460752, PMID 24549054, PMID 7772607, PMID 14702039, PMID 17974005